bin_24_unicycler (gzampieri/coco_paper): Lysine biosynthesis
Organism: an organism or community that the file does not name
3 reactions and 1 gene.
The model file names no subsystems; reactions are grouped by the subsystem or pathway that their identifiers have in BiGG, VMH, KEGG or MetaCyc, so a group may be only a fragment of its pathway.

- Acetyl-CoA + H2O + 2,3,4,5-Tetrahydrodipicolinate => Coenzyme A + N-Acetyl-L-2-amino-6-oxopimelate in the cytosol. L-2,3,4,5-tetrahydrodipicolinate N2-acetyltransferase (EC 2.3.1.89), no gene assigned.
- L-Glutamate + N-Acetyl-L-2-amino-6-oxopimelate <=> 2-Oxoglutarate + N6-Acetyl-LL-2,6-diaminoheptanedioate in the cytosol. E N-acetyl-L,L-diaminopimelate aminotransferase (EC 2.6.1.-), encoded by bin_24_unicycler__1_42.
- H2O + N6-Acetyl-LL-2,6-diaminoheptanedioate <=> LL-2,6-Diaminoheptanedioate + Acetate in the cytosol. N-acetyl-L,L-diaminopimelate deacetylase (EC 3.5.1.47), no gene assigned.